426430.24 (emmamglass/PATHGENN): Vitamin B6 metabolism
Organism: Staphylococcus aureus subsp. aureus str. Newman
7 reactions and 8 genes.
The model file names no subsystems; reactions are grouped by the subsystem or pathway that their identifiers have in BiGG, VMH, KEGG or MetaCyc, so a group may be only a fragment of its pathway.
Identifiers like rhj:HZY79_12550 are KEGG genes, often of other species, which seem to stand in for this genome's matching genes.

- 4-(Phosphonooxy)-threonine + NAD ⇌ 2-Amino-3-oxo-4-phosphonooxybutyrate + NADH + H+ in the cytosol. NAD-dependent threonine 4-phosphate dehydrogenase (EC 1.1.1.262), encoded by rhj:HZY79_12550.
- H+ + 2-Amino-3-oxo-4-phosphonooxybutyrate → 3-Amino-2-oxopropyl phosphate + CO2 in the cytosol. rxn05116, encoded by rhj:HZY79_12550.
- Pyridoxol + NADP ⇌ Pyridoxal + NADPH + H+ in the cytosol. PYRIDOXINE-4-DEHYDROGENASE-RXN (EC 1.1.1.65), encoded by eda:GWR55_17120 or pcay:FRD00_18030 or lcy:LC20004_06985.
- ATP + Pyridoxal ⇌ Pyridoxal phosphate + ADP + H+ in the cytosol. Rxnbwi-11.D (EC 2.7.1.35), encoded by rsk:RSKD131_0231 or sae:NWMN_0543.
- ATP + Pyridoxol ⇌ Pyridoxine phosphate + ADP + H+ in the cytosol. 2.7.1.35 (Plastidal) (EC 2.7.1.-), encoded by rsk:RSKD131_0231 or sae:NWMN_0543.
- PM + ATP ⇌ Pyridoxamine phosphate + ADP + H+ in the cytosol. 2.7.1.35 (Plastidal), encoded by rsk:RSKD131_0231 or sae:NWMN_0543.
- H2O + 4-(Phosphonooxy)-threonine → 4-Hydroxy-L-threonine + Phosphate in the cytosol. O-Phospho-4-hydroxy-L-threonine phospho-lyase (adding water) (EC 4.2.3.1), encoded by sam:MW1216 or cfm:BJL90_20215.

Genes: rhj:HZY79_12550, eda:GWR55_17120, pcay:FRD00_18030, lcy:LC20004_06985, rsk:RSKD131_0231, sae:NWMN_0543, sam:MW1216, cfm:BJL90_20215